A KEGG organism pathway
Organism: Fusarium oxysporum (Eukaryotes > Fungi > Ascomycetes > Sordariomycetes) (part 1 of 2)
Derived from the reference map by orthology, which does not show that the pathway is active here.

## Reaction sequence 1
1. Glycine => 5-Aminolevulinate. Succinyl-CoA + Glycine <=> 5-Aminolevulinate + CoA + CO2 (R00830, EC 2.3.1.37). Catalysed by 5-aminolevulinate synthase: FOXG_02151.
2. 5-Aminolevulinate => Porphobilinogen. 2 5-Aminolevulinate <=> Porphobilinogen + 2 H2O (R00036, EC 4.2.1.24). Catalysed by porphobilinogen synthase: FOXG_05445.
3. Porphobilinogen => Hydroxymethylbilane. 4 Porphobilinogen + H2O <=> Hydroxymethylbilane + 4 Ammonia (R00084, EC 2.5.1.61). Catalysed by hydroxymethylbilane synthase: FOXG_09030.
4. Hydroxymethylbilane => Uroporphyrinogen III. Hydroxymethylbilane <=> Uroporphyrinogen III + H2O (R03165, EC 4.2.1.75). Catalysed by uroporphyrinogen-III synthase: FOXG_08142.
5. Uroporphyrinogen III => Coproporphyrinogen III. Uroporphyrinogen III <=> Coproporphyrinogen III + 4 CO2 (R03197, EC 4.1.1.37). Catalysed by uroporphyrinogen decarboxylase: FOXG_17784.
6. Coproporphyrinogen III => Protoporphyrinogen IX. Coproporphyrinogen III + Oxygen <=> Protoporphyrinogen IX + 2 CO2 + 2 H2O (R03220, EC 1.3.3.3). Catalysed by coproporphyrinogen III oxidase: FOXG_12664.
7. Protoporphyrinogen IX => Protoporphyrin. Protoporphyrinogen IX + 3 Oxygen <=> Protoporphyrin + 3 Hydrogen peroxide (R03222, EC 1.3.3.4). Catalysed by protoporphyrinogen/coproporphyrinogen III oxidase: FOXG_00104.
8. Protoporphyrin => Heme. Protoporphyrin + Fe2+ <=> Heme + 2 H+ (R00310, EC 4.98.1.1). Catalysed by protoporphyrin/coproporphyrin ferrochelatase: FOXG_06385.

## Reaction sequence 2
1. L-Tryptophan => L-Formylkynurenine. L-Tryptophan + Oxygen <=> L-Formylkynurenine (R00678, EC 1.13.11.52). Catalysed by indoleamine 2,3-dioxygenase: FOXG_05659, FOXG_08978, FOXG_10631.
2. L-Formylkynurenine => L-Kynurenine. L-Formylkynurenine + H2O <=> Formate + L-Kynurenine (R01959, EC 3.5.1.9). Catalysed by kynurenine formamidase: FOXG_01665.
3. L-Kynurenine => 3-Hydroxy-L-kynurenine. L-Kynurenine + Oxygen + NADPH + H+ <=> 3-Hydroxy-L-kynurenine + NADP+ + H2O (R01960, EC 1.14.13.9). Catalysed by kynurenine 3-monooxygenase: FOXG_20508.
4. 3-Hydroxy-L-kynurenine => 3-Hydroxyanthranilate. 3-Hydroxy-L-kynurenine + H2O <=> 3-Hydroxyanthranilate + L-Alanine (R02668, EC 3.7.1.3). Catalysed by kynureninase: FOXG_05660, FOXG_11506.
5. 3-Hydroxyanthranilate => 2-Amino-3-carboxymuconate semialdehyde. 3-Hydroxyanthranilate + Oxygen <=> 2-Amino-3-carboxymuconate semialdehyde (R02665, EC 1.13.11.6). Catalysed by 3-hydroxyanthranilate 3,4-dioxygenase: FOXG_01749.
6. 2-Amino-3-carboxymuconate semialdehyde => Quinolinate. Quinolinate + H2O <=> 2-Amino-3-carboxymuconate semialdehyde (R04293). Non-enzymatic.
7. Quinolinate => Nicotinate D-ribonucleotide. Nicotinate D-ribonucleotide + Diphosphate + CO2 <=> Quinolinate + 5-Phospho-alpha-D-ribose 1-diphosphate (R03348, EC 2.4.2.19). Catalysed by nicotinate-nucleotide pyrophosphorylase (carboxylating): FOXG_06246.
8. Nicotinate D-ribonucleotide => Deamino-NAD+. ATP + Nicotinate D-ribonucleotide <=> Diphosphate + Deamino-NAD+ (R03005, EC 2.7.7.1, 2.7.7.18). Catalysed by nicotinamide mononucleotide adenylyltransferase: FOXG_06167.
9. Deamino-NAD+ => NAD+. ATP + Deamino-NAD+ + L-Glutamine + H2O <=> AMP + Diphosphate + NAD+ + L-Glutamate (R00257, EC 6.3.5.1). Catalysed by NAD+ synthase (glutamine-hydrolysing): FOXG_01512.

## Reaction sequence 3 (genes listed for only part of it)
1. 4-Hydroxybenzoate + all-trans-Polyprenyl diphosphate => 4-Hydroxy-3-polyprenylbenzoate. all-trans-Polyprenyl diphosphate + 4-Hydroxybenzoate <=> 4-Hydroxy-3-polyprenylbenzoate + Diphosphate (R05000, EC 2.5.1.39). Catalysed by 4-hydroxybenzoate polyprenyltransferase: FOXG_12656.
2. 4-Hydroxy-3-polyprenylbenzoate => 3,4-Dihydroxy-5-polyprenylbenzoate. 4-Hydroxy-3-polyprenylbenzoate + 2 Reduced [2Fe-2S] ferredoxin + Oxygen + 2 H+ <=> 3,4-Dihydroxy-5-polyprenylbenzoate + 2 Oxidized [2Fe-2S] ferredoxin + H2O (R08770, EC 1.14.15.45). Catalysed by 4-hydroxy-3-polyprenylbenzoate 5-hydroxylase / 2-methoxy-6-polyprenylphenol 4-hydroxylase: FOXG_00681.
3. 3,4-Dihydroxy-5-polyprenylbenzoate => 3-Methoxy-4-hydroxy-5-polyprenylbenzoate. 3,4-Dihydroxy-5-polyprenylbenzoate + S-Adenosyl-L-methionine <=> 3-Methoxy-4-hydroxy-5-polyprenylbenzoate + S-Adenosyl-L-homocysteine (R08771, EC 2.1.1.114). Catalysed by polyprenyldihydroxybenzoate methyltransferase / 3-demethylubiquinol 3-O-methyltransferase: FOXG_03251.
4. 3-Methoxy-4-hydroxy-5-polyprenylbenzoate => 2-Polyprenyl-6-methoxyphenol. 3-Methoxy-4-hydroxy-5-polyprenylbenzoate <=> 2-Polyprenyl-6-methoxyphenol + CO2 (R08772, EC 4.1.1.130). Catalysed by 4-hydroxy-3-methoxy-5-polyprenylbenzoate decarboxylase: FOXG_03588.
5. 2-Polyprenyl-6-methoxyphenol => 2-Methoxy-6-all-trans-polyprenyl-1,4-benzoquinol. 2-Polyprenyl-6-methoxyphenol + 2 Reduced [2Fe-2S] ferredoxin + Oxygen + 2 H+ <=> 2-Methoxy-6-all-trans-polyprenyl-1,4-benzoquinol + 2 Oxidized [2Fe-2S] ferredoxin + H2O (R13426, EC 1.14.15.46). Catalysed by 4-hydroxy-3-polyprenylbenzoate 5-hydroxylase / 2-methoxy-6-polyprenylphenol 4-hydroxylase: FOXG_00681.
6. 2-Methoxy-6-all-trans-polyprenyl-1,4-benzoquinol => 5-Methoxy-2-methyl-3-(all-trans-polyprenyl)benzene-1,4-diol. S-Adenosyl-L-methionine + 2-Methoxy-6-all-trans-polyprenyl-1,4-benzoquinol <=> S-Adenosyl-L-homocysteine + 5-Methoxy-2-methyl-3-(all-trans-polyprenyl)benzene-1,4-diol (R09737, EC 2.1.1.201). Catalysed by 2-methoxy-6-polyprenyl-1,4-benzoquinol methylase: FOXG_06002.
7. 5-Methoxy-2-methyl-3-(all-trans-polyprenyl)benzene-1,4-diol => 2-Polyprenyl-3-methyl-6-methoxy-1,4-benzoquinone. Reaction R13456. No gene is listed for this step.
8. 2-Polyprenyl-3-methyl-6-methoxy-1,4-benzoquinone => 2-Polyprenyl-3-methyl-5-hydroxy-6-methoxy-1,4-benzoquinone. 2-Polyprenyl-3-methyl-6-methoxy-1,4-benzoquinone + NADH + Oxygen <=> 2-Polyprenyl-3-methyl-5-hydroxy-6-methoxy-1,4-benzoquinone + NAD+ + H2O (R13408, EC 1.14.13.253). Catalysed by 3-demethoxyubiquinone 3-hydroxylase (NADH): FOXG_05505.
9. 2-Polyprenyl-3-methyl-5-hydroxy-6-methoxy-1,4-benzoquinone => Ubiquinone. 2-Polyprenyl-3-methyl-5-hydroxy-6-methoxy-1,4-benzoquinone + S-Adenosyl-L-methionine <=> Ubiquinone + S-Adenosyl-L-homocysteine (R08781, EC 2.1.1.64). Catalysed by polyprenyldihydroxybenzoate methyltransferase / 3-demethylubiquinol 3-O-methyltransferase: FOXG_03251.

## Reaction sequence 4
1. IMP => N6-(1,2-Dicarboxyethyl)-AMP. GTP + IMP + L-Aspartate <=> GDP + Orthophosphate + N6-(1,2-Dicarboxyethyl)-AMP (R01135, EC 6.3.4.4). Catalysed by adenylosuccinate synthase: FOXG_07942, FOXG_08747, FOXG_19248.
2. N6-(1,2-Dicarboxyethyl)-AMP => AMP. N6-(1,2-Dicarboxyethyl)-AMP <=> Fumarate + AMP (R01083, EC 4.3.2.2). Catalysed by adenylosuccinate lyase: FOXG_05823, FOXG_16942.
3. AMP => ADP. ATP + AMP <=> 2 ADP (R00127, EC 2.7.4.3). Catalysed by adenylate kinase: FOXG_12661; adenylate kinase: FOXG_01423. Alternatively: Nucleoside triphosphate + AMP <=> NDP + ADP (R00333, EC 2.7.4.10). Catalysed by nucleoside-triphosphate--adenylate kinase: FOXG_05770.
4. ADP => ATP. ATP + NDP <=> ADP + Nucleoside triphosphate (R00331, EC 2.7.4.6). Catalysed by nucleoside-diphosphate kinase: FOXG_07677.

## Reaction sequence 5
1. UMP <=> UDP. ATP + UMP <=> ADP + UDP (R00158, EC 2.7.4.14). Catalysed by UMP-CMP kinase: FOXG_01677.
2. UDP <=> UTP. ATP + UDP <=> ADP + UTP (R00156, EC 2.7.4.6). Catalysed by nucleoside-diphosphate kinase: FOXG_07677.
3. UTP => CTP. ATP + UTP + Ammonia <=> ADP + Orthophosphate + CTP (R00571, EC 6.3.4.2). Catalysed by CTP synthase: FOXG_03786. Alternatively: ATP + UTP + L-Glutamine + H2O <=> ADP + Orthophosphate + CTP + L-Glutamate (R00573, EC 6.3.4.2). Catalysed by CTP synthase: FOXG_03786.
4. CTP <=> CDP. ATP + CDP <=> ADP + CTP (R00570, EC 2.7.4.6). Catalysed by nucleoside-diphosphate kinase: FOXG_07677.

## Reaction sequence 6
1. Pimeloyl-[acyl-carrier protein] => 8-Amino-7-oxononanoate. Pimeloyl-[acyl-carrier protein] + L-Alanine <=> 8-Amino-7-oxononanoate + Acyl-carrier protein + CO2 (R10124, EC 2.3.1.47). Catalysed by 8-amino-7-oxononanoate synthase: FOXG_04710, FOXG_08971.
2. New starting compound: Pimeloyl-CoA => 8-Amino-7-oxononanoate. Pimeloyl-CoA + L-Alanine <=> 8-Amino-7-oxononanoate + CoA + CO2 (R03210, EC 2.3.1.47). Catalysed by 8-amino-7-oxononanoate synthase: FOXG_04710, FOXG_08971.
3. 8-Amino-7-oxononanoate => 7,8-Diaminononanoate. S-Adenosyl-L-methionine + 8-Amino-7-oxononanoate <=> S-Adenosyl-4-methylthio-2-oxobutanoate + 7,8-Diaminononanoate (R03231, EC 2.6.1.62). Catalysed by bifunctional dethiobiotin synthetase / spermidine---8-amino-7-oxononanoate transaminase: FOXG_19952.
4. 7,8-Diaminononanoate => Dethiobiotin. ATP + 7,8-Diaminononanoate + CO2 <=> ADP + Orthophosphate + Dethiobiotin (R03182, EC 6.3.3.3). Catalysed by bifunctional dethiobiotin synthetase / spermidine---8-amino-7-oxononanoate transaminase: FOXG_19952.
5. Dethiobiotin => Biotin. Dethiobiotin + Sulfur donor + 2 S-Adenosyl-L-methionine + 2 e- + 2 H+ <=> Biotin + 2 L-Methionine + 2 5'-Deoxyadenosine (R01078, EC 2.8.1.6). Catalysed by biotin synthase: FOXG_01182.

## Reaction sequence 7 (genes listed for only part of it)
1. Glycine + NAD+ => ADP-5-ethyl-4-methylthiazole-2-carboxylate. NAD+ + Glycine + [Protein]-L-cysteine <=> ADP-5-ethyl-4-methylthiazole-2-carboxylate + Nicotinamide + [Protein]-dehydroalanine + 3 H2O (R10685, EC 2.4.2.60). Catalysed by cysteine-dependent adenosine diphosphate thiazole synthase: FOXG_10428.
2. ADP-5-ethyl-4-methylthiazole-2-carboxylate => 2-(2-Carboxy-4-methylthiazol-5-yl)ethyl phosphate. Reaction R10711. No gene is listed for this step.
3. New starting compound: Pyridoxal phosphate => 4-Amino-2-methyl-5-(phosphooxymethyl)pyrimidine. Reaction R10686. No gene is listed for this step.
4. 4-Amino-2-methyl-5-(phosphooxymethyl)pyrimidine => 4-Amino-5-hydroxymethyl-2-methylpyrimidine diphosphate. ATP + 4-Amino-2-methyl-5-(phosphooxymethyl)pyrimidine <=> ADP + 4-Amino-5-hydroxymethyl-2-methylpyrimidine diphosphate (R04509, EC 2.7.4.7). Catalysed by hydroxymethylpyrimidine/phosphomethylpyrimidine kinase / thiaminase: FOXG_11509.
5. 4-Amino-5-hydroxymethyl-2-methylpyrimidine diphosphate + 2-(2-Carboxy-4-methylthiazol-5-yl)ethyl phosphate => Thiamin monophosphate. 4-Amino-5-hydroxymethyl-2-methylpyrimidine diphosphate + 2-(2-Carboxy-4-methylthiazol-5-yl)ethyl phosphate <=> Thiamin monophosphate + Diphosphate + CO2 (R10712, EC 2.5.1.3). Catalysed by thiamine-phosphate diphosphorylase / hydroxyethylthiazole kinase: FOXG_02153.
6. Thiamin monophosphate => Thiamine. Thiamin monophosphate + H2O <=> Thiamine + Orthophosphate (R02135, EC 3.1.3.1, 3.1.3.100). Catalysed by alkaline phosphatase: FOXG_11482; thiamine phosphate phosphatase / amino-HMP aminohydrolase: FOXG_00274.
7. Thiamine => Thiamin diphosphate. ATP + Thiamine <=> AMP + Thiamin diphosphate (R00619, EC 2.7.6.2). Catalysed by thiamine pyrophosphokinase: FOXG_10411.

## Reaction sequence 8
1. Tetrahydrofolate => 5,10-Methylenetetrahydrofolate. 5,10-Methylenetetrahydrofolate + Glycine + H2O <=> Tetrahydrofolate + L-Serine (R00945, EC 2.1.2.1). Catalysed by glycine hydroxymethyltransferase: FOXG_03471, FOXG_05554, FOXG_08042.
2. 5,10-Methylenetetrahydrofolate <=> 5,10-Methenyltetrahydrofolate. 5,10-Methylenetetrahydrofolate + NADP+ <=> 5,10-Methenyltetrahydrofolate + NADPH (R01220, EC 1.5.1.5). Catalysed by methylenetetrahydrofolate dehydrogenase (NADP+) / methenyltetrahydrofolate cyclohydrolase / formyltetrahydrofolate synthetase: FOXG_05185.
3. 5,10-Methenyltetrahydrofolate <=> 10-Formyltetrahydrofolate. 5,10-Methenyltetrahydrofolate + H2O <=> 10-Formyltetrahydrofolate + H+ (R01655, EC 3.5.4.9). Catalysed by methylenetetrahydrofolate dehydrogenase (NADP+) / methenyltetrahydrofolate cyclohydrolase / formyltetrahydrofolate synthetase: FOXG_05185.
4. 10-Formyltetrahydrofolate => Tetrahydrofolate. Tetrahydrofolate + Formate + ATP <=> ADP + Orthophosphate + 10-Formyltetrahydrofolate (R00943, EC 6.3.4.3). Catalysed by methylenetetrahydrofolate dehydrogenase (NADP+) / methenyltetrahydrofolate cyclohydrolase / formyltetrahydrofolate synthetase: FOXG_05185.

## Reaction sequence 9
1. L-Glutamate => gamma-L-Glutamyl-L-cysteine. ATP + L-Glutamate + L-Cysteine <=> ADP + Orthophosphate + gamma-L-Glutamyl-L-cysteine (R00894, EC 6.3.2.2). Catalysed by glutamate---cysteine ligase catalytic subunit: FOXG_05341; glutamate---cysteine ligase regulatory subunit: FOXG_05369.
2. gamma-L-Glutamyl-L-cysteine => Glutathione. ATP + gamma-L-Glutamyl-L-cysteine + Glycine <=> ADP + Orthophosphate + Glutathione (R00497, EC 6.3.2.3). Catalysed by glutathione synthase: FOXG_02149.

## Reaction sequence 10
1. Octanoyl-[acp] => [Glycine cleavage system H]-N6-octanoyl-L-lysine. Octanoyl-[acp] + Glycine cleavage system H <=> [Glycine cleavage system H]-N6-octanoyl-L-lysine + Acyl-carrier protein (R12428, EC 2.3.1.181). Catalysed by lipoyl(octanoyl) transferase 2: FOXG_18478.
2. [Glycine cleavage system H]-N6-octanoyl-L-lysine => Dihydrolipoylprotein. [Glycine cleavage system H]-N6-octanoyl-L-lysine + [Fe-S] cluster scaffold protein carrying a [4Fe-4S]2+ cluster + 2 S-Adenosyl-L-methionine + 2 Reduced [2Fe-2S] ferredoxin + 8 H+ <=> Dihydrolipoylprotein + [Fe-S] cluster scaffold protein + 2 Hydrogen sulfide + 4 Fe2+ + 2 L-Methionine + 2 5'-Deoxyadenosine + 2 Oxidized [2Fe-2S] ferredoxin (R12424, EC 2.8.1.8). Catalysed by lipoyl synthase: FOXG_06134.

## Reaction sequence 11 (genes listed for only part of it)
1. L-Glutamate => L-Glutamyl-tRNA(Glu). tRNA(Glu) + L-Glutamate + ATP <=> L-Glutamyl-tRNA(Glu) + Diphosphate + AMP (R05578, EC 6.1.1.17). Catalysed by glutamyl-tRNA synthetase: FOXG_11515, FOXG_13642.
2. L-Glutamyl-tRNA(Glu) => (S)-4-Amino-5-oxopentanoate. Reaction R04109. No gene is listed for this step.
3. (S)-4-Amino-5-oxopentanoate => 5-Aminolevulinate. 5-Aminolevulinate <=> (S)-4-Amino-5-oxopentanoate (R02272, EC 5.4.3.8). Catalysed by glutamate-1-semialdehyde 2,1-aminomutase: FOXG_00203, FOXG_00658, FOXG_17214.
4. 5-Aminolevulinate => Porphobilinogen. Reaction R00036 (FOXG_05445), as in step 2 of reaction sequence 1.
5. Porphobilinogen => Hydroxymethylbilane. Reaction R00084 (FOXG_09030), as in step 3 of reaction sequence 1.
6. Hydroxymethylbilane => Uroporphyrinogen III. Reaction R03165 (FOXG_08142), as in step 4 of reaction sequence 1.
7. Uroporphyrinogen III => Coproporphyrinogen III. Reaction R03197 (FOXG_17784), as in step 5 of reaction sequence 1.
8. Coproporphyrinogen III => Protoporphyrinogen IX. Reaction R03220 (FOXG_12664), as in step 6 of reaction sequence 1.
9. Protoporphyrinogen IX => Protoporphyrin. Reaction R03222 (FOXG_00104), as in step 7 of reaction sequence 1.
10. Protoporphyrin => Heme. Reaction R00310 (FOXG_06385), as in step 8 of reaction sequence 1.

## Reaction sequence 12
1. L-Glutamine => Carbamoyl phosphate. 2 ATP + L-Glutamine + HCO3- + H2O <=> 2 ADP + Orthophosphate + L-Glutamate + Carbamoyl phosphate (R00575, EC 6.3.5.5). Catalysed by carbamoyl-phosphate synthase large subunit: FOXG_00172; carbamoyl-phosphate synthase small subunit: FOXG_06251; carbamoyl-phosphate synthase / aspartate carbamoyltransferase: FOXG_06351.
2. Carbamoyl phosphate => N-Carbamoyl-L-aspartate. Carbamoyl phosphate + L-Aspartate <=> Orthophosphate + N-Carbamoyl-L-aspartate (R01397, EC 2.1.3.2). Catalysed by carbamoyl-phosphate synthase / aspartate carbamoyltransferase: FOXG_06351.
3. N-Carbamoyl-L-aspartate => (S)-Dihydroorotate. (S)-Dihydroorotate + H2O <=> N-Carbamoyl-L-aspartate (R01993, EC 3.5.2.3). Catalysed by dihydroorotase: FOXG_06279.
4. (S)-Dihydroorotate => Orotate. (S)-Dihydroorotate + Fumarate <=> Orotate + Succinate (R01867, EC 1.3.98.1). Catalysed by dihydroorotate dehydrogenase (fumarate): FOXG_16831. Alternatively: (S)-Dihydroorotate + Quinone <=> Orotate + Hydroquinone (R01868, EC 1.3.5.2). Catalysed by dihydroorotate dehydrogenase: FOXG_08390.
5. Orotate + 5-Phospho-alpha-D-ribose 1-diphosphate => Orotidine 5'-phosphate. Orotidine 5'-phosphate + Diphosphate <=> Orotate + 5-Phospho-alpha-D-ribose 1-diphosphate (R01870, EC 2.4.2.10). Catalysed by orotate phosphoribosyltransferase: FOXG_08546; uridine monophosphate synthetase: FOXG_07905.
6. Orotidine 5'-phosphate => UMP. Orotidine 5'-phosphate <=> UMP + CO2 (R00965, EC 4.1.1.23). Catalysed by uridine monophosphate synthetase: FOXG_07905.

## Reaction sequence 13 (genes listed for only part of it)
1. L-Glutamyl-tRNA(Glu) => (S)-4-Amino-5-oxopentanoate. Reaction R04109. No gene is listed for this step.
2. (S)-4-Amino-5-oxopentanoate => 5-Aminolevulinate. Reaction R02272 (FOXG_00203, FOXG_00658, FOXG_17214), as in step 3 of reaction sequence 11.
3. 5-Aminolevulinate => Porphobilinogen. Reaction R00036 (FOXG_05445), as in step 2 of reaction sequence 1.
4. Porphobilinogen => Hydroxymethylbilane. Reaction R00084 (FOXG_09030), as in step 3 of reaction sequence 1.
5. Hydroxymethylbilane => Uroporphyrinogen III. Reaction R03165 (FOXG_08142), as in step 4 of reaction sequence 1.
6. Uroporphyrinogen III => Precorrin 2. 2 S-Adenosyl-L-methionine + Uroporphyrinogen III <=> 2 S-Adenosyl-L-homocysteine + Precorrin 2 (R03194, EC 2.1.1.107). Catalysed by uroporphyrin-III C-methyltransferase: FOXG_06140.
7. Precorrin 2 => Sirohydrochlorin. Precorrin 2 + NAD+ <=> Sirohydrochlorin + NADH + H+ (R03947, EC 1.3.1.76). Catalysed by precorrin-2 dehydrogenase / sirohydrochlorin ferrochelatase: FOXG_11407.
8. Sirohydrochlorin => Siroheme. Siroheme + 2 H+ <=> Fe2+ + Sirohydrochlorin (R02864, EC 4.99.1.4). Catalysed by precorrin-2 dehydrogenase / sirohydrochlorin ferrochelatase: FOXG_11407.

## Reaction sequence 14 (genes listed for only part of it)
1. L-Glutamyl-tRNA(Glu) => (S)-4-Amino-5-oxopentanoate. Reaction R04109. No gene is listed for this step.
2. (S)-4-Amino-5-oxopentanoate => 5-Aminolevulinate. Reaction R02272 (FOXG_00203, FOXG_00658, FOXG_17214), as in step 3 of reaction sequence 11.
3. 5-Aminolevulinate => Porphobilinogen. Reaction R00036 (FOXG_05445), as in step 2 of reaction sequence 1.
4. Porphobilinogen => Hydroxymethylbilane. Reaction R00084 (FOXG_09030), as in step 3 of reaction sequence 1.
5. Hydroxymethylbilane => Uroporphyrinogen III. Reaction R03165 (FOXG_08142), as in step 4 of reaction sequence 1.
6. Uroporphyrinogen III => Coproporphyrinogen III. Reaction R03197 (FOXG_17784), as in step 5 of reaction sequence 1.
7. Coproporphyrinogen III => Coproporphyrin III. Coproporphyrinogen III + 3 Oxygen <=> Coproporphyrin III + 3 Hydrogen peroxide (R04178, EC 1.3.3.15). Catalysed by protoporphyrinogen/coproporphyrinogen III oxidase: FOXG_00104.
8. Coproporphyrin III => Fe-coproporphyrin III. Fe-coproporphyrin III + 2 H+ <=> Coproporphyrin III + Fe2+ (R11329, EC 4.99.1.9). Catalysed by protoporphyrin/coproporphyrin ferrochelatase: FOXG_06385.
9. Fe-coproporphyrin III => Heme. Reaction R11522. No gene is listed for this step.

## Reaction sequence 15
1. GTP => 2,5-Diamino-6-(5-phospho-D-ribosylamino)pyrimidin-4(3H)-one. GTP + 4 H2O <=> Formate + 2,5-Diamino-6-(5-phospho-D-ribosylamino)pyrimidin-4(3H)-one + 2 Orthophosphate (R00425, EC 3.5.4.25). Catalysed by GTP cyclohydrolase II: FOXG_13742.

Name of this pathway: Biosynthesis of cofactors - Fusarium oxysporum
KEGG pathway fox01240
Class: Pathway map
